Glutathione metabolism in Bacillus sp. FJAT-45037
Subsystem of 2011007.0 (lanl/friendlyNets), a genome-scale metabolic model of Bacillus sp. FJAT-45037. It holds 3 reactions and 7 genes.
The model file names no subsystems; reactions are grouped by the subsystem or pathway that their identifiers have in BiGG, VMH, KEGG or MetaCyc, so a group may be only a fragment of its pathway.

1. Glutathione:hydrogen-peroxide oxidoreductase (rxn00205_c0), EC 1.11.1.9
   2 GSH + H2O2 => Oxidized glutathione + 2 H2O  (cytosol)
   Genes: WP_100371733.1 or WP_100374291.1

2. glutathione gamma-glutamylaminopeptidase (rxn00350_c0), EC 2.3.2.2, 3.4.19.13
   H2O + GSH <=> L-Glutamate + Cys-Gly  (cytosol)
   Genes: WP_100371768.1

3. L-cysteinylglycine dipeptidase (rxn00650_c0), EC 3.4.11.1, 3.4.11.2, 3.4.11.23
   H2O + Cys-Gly <=> Glycine + L-Cysteine  (cytosol)
   Genes: WP_100371884.1 or WP_100374463.1 or WP_100373446.1 or WP_100373897.1 or WP_100371884.1

Genes: WP_100371884.1, WP_100374463.1, WP_100373446.1, WP_100373897.1, WP_100371733.1, WP_100374291.1, WP_100371768.1